One subsystem of ST32122_grampos_2022gapclosed (jeremymchacon/comets_protocols), a genome-scale metabolic model of an organism or community that the file does not name: 14 reactions and 22 genes.
The model file names no subsystems; reactions are grouped by the subsystem or pathway that their identifiers have in BiGG, VMH, KEGG or MetaCyc, so a group may be only a fragment of its pathway.

- 4-Hydroxybenzoate + H+ + NADPH + O2 => H2O + NADP+ + 3,4-Dihydroxybenzoate in the cytosol. 4 hydroxybenzoate NADPHoxygen oxidoreductase  3 hydroxylating (EC 1.14.13.33), encoded by ST2767718367.
- O2 + 3,4-Dihydroxybenzoate => 2 H+ + Cis,cis-Butadiene-1,2,4-tricarboxylate in the cytosol. Protocatechuate 3 4 dioxygenase (EC 1.13.11.3), encoded by G_ST2767714258 and ST2767714259.
- H+ + Cis,cis-Butadiene-1,2,4-tricarboxylate => 4-Carboxymuconolactone in the cytosol. MUCCY kt (EC 5.5.1.2), encoded by ST2767714260.
- H+ + 4-Carboxymuconolactone => CO2 + 5-Oxo-4,5-dihydrofuran-2-acetate in the cytosol. 4CMLCL kt (EC 4.1.1.44), encoded by ST2767720277.
- Mucolactone <=> 5-Oxo-4,5-dihydrofuran-2-acetate in the cytosol. Mucolactone isomerase (EC 5.3.3.4), encoded by ST2767720304.
- H2O + 5-Oxo-4,5-dihydrofuran-2-acetate => H+ + 3-Oxoadipate in the cytosol. 3-oxoadipate enol-lactone hydrolase (EC 3.1.1.24), encoded by ST2767714768.
- Succinyl-CoA + 3-Oxoadipate => 3-Oxoadipyl-CoA + Succinate in the cytosol. 3-oxoadipate CoA-transferase (EC 2.8.3.6), encoded by G_ST2767720932 and ST2767720933.
- H+ + NADH + O2 + Benzoate => NAD+ + Cis-1,2-Dihydroxycyclohexa-3,5-diene-1-carboxylate in the cytosol. Benzoate 1,2-dioxygenase (EC 1.14.12.10), encoded by G_ST2767715069 or ST2767720301 or (G_ST2767720301 and ST2767720592).
- NAD+ + Cis-1,2-Dihydroxycyclohexa-3,5-diene-1-carboxylate => CO2 + NADH + Catechol in the cytosol. 1,2-dihydrodihydroxybenzoate dehydrogenase (EC 1.3.1.25), encoded by G_ST2767712757 or ST2767713612.
- O2 + Catechol => 2 H+ + Cis,cis-Muconate in the cytosol. Catechol 1,2-dioxygenase; (EC 1.13.11.1), encoded by G_ST2767720358 or ST2767722064.
- H+ + Cis,cis-Muconate <=> Mucolactone in the cytosol. Muconate cycloisomerase (EC 5.5.1.1), encoded by ST2767720302.
- 3-Dehydroshikimate => H2O + 3,4-Dihydroxybenzoate in the cytosol. Dehydroshikimate dehydratase (EC 4.2.1.118), encoded by ST2767714345.
- H2O + NAD+ + Vanillin => 2 H+ + NADH + Vanillate in the cytosol. VanillinNAD oxidoreductase (EC 1.2.1.67), encoded by ST2767713112.
- H+ + NADH + O2 + Vanillate => Formaldehyde + H2O + NAD+ + 3,4-Dihydroxybenzoate in the cytosol. Vanillateoxygen oxidoreductase  demethylating (EC 1.14.13.82), encoded by G_ST2767714287 and ST2767714289.

Genes: G_ST2767720932, ST2767720933, ST2767720277, ST2767718367, G_ST2767715069, ST2767720301, G_ST2767720301, ST2767720592, G_ST2767712757, ST2767713612, G_ST2767720358, ST2767722064, ST2767714345, ST2767720302, ST2767714260, ST2767720304, ST2767714768, G_ST2767714258, ST2767714259, ST2767713112, G_ST2767714287, ST2767714289

Subsystem: Aromatic Compounds Degradation, B Ketoadipate pathway